Path2Models BMID000000141991: Histidine metabolism
Organism: Bacillus cereus (strain B4264)
19 reactions and 39 genes.
The model assigns no subsystems; reactions are grouped by the KEGG pathway of their KEGG reaction, so a group may be only a fragment of its pathway. Arrows are two-way because the pipeline did not curate directions.

1. 4-imidazolone-5-propanoate amidohydrolase (MNXR55662_i), EC 3.5.2.7
   H(+) + H2O + 4-Imidazolone-5-propanoate <-> H(+) + N-formimidoyl-L-glutamate(1-)  (intracellular)
   Genes: BCB4264_A3758 or MetaCyc_GI1K_3729_MONOMER

2. N-Formimino-L-glutamate formiminohydrolase (MNXR33152_i), EC 3.5.3.8
   H2O + N-formimidoyl-L-glutamate(1-) <-> formamide + L-glutamate  (intracellular)
   Genes: BCB4264_A3757 or MetaCyc_GI1K_3728_MONOMER

3. 5-Amino-2-oxopentanoate:2-oxoglutarate aminotransferase (MNXR31722_i), EC 2.6.1.9
   3-(imidazol-4-yl)-2-oxopropyl phosphate(2-) + L-glutamate <-> L-histidinol phosphate(1-) + 2-oxoglutarate  (intracellular)
   Genes: BCB4264_A1574 or BCB4264_A2958 or MetaCyc_GI1K_1561_MONOMER or MetaCyc_GI1K_2933_MONOMER

4. R00270 (MNXR14553_i)
   H(+) + H2O + 4-oxoglutaramate <-> H(+) + NH4(+) + 2-oxoglutarate  (intracellular)

5. L-histidine ammonia-lyase (urocanate-forming) (MNXR2963_i), EC 4.3.1.3
   NH4(+) + trans-urocanate <-> L-histidine zwitterion  (intracellular)
   Genes: BCB4264_A3760 or MetaCyc_GI1K_3731_MONOMER

6. L-histidinal:NAD+ oxidoreductase (MNXR59227_i), EC 1.1.1.23
   H2O + L-histidinal + NAD(+) <-> 2 H(+) + NADH(2-) + L-histidine zwitterion  (intracellular)
   Genes: BCB4264_A1459 or MetaCyc_GI1K_1450_MONOMER

7. Imidazole acetaldehyde:NAD+ oxidoreductase (MNXR3098_i), EC 1.2.1.3
   2 H(+) + NADH(2-) + imidazole-4-acetate <-> imidazole-4-acetaldehyde + H2O + NAD(+)  (intracellular)
   Genes: BCB4264_A1336 or BCB4264_A2843 or BCB4264_A3662 or MetaCyc_GI1K_3633_MONOMER

8. L-Histidinol:NAD+ oxidoreductase (MNXR58251_i), EC 1.1.1.23
   H(+) + NADH(2-) + L-histidinal <-> L-histidinol(1+) + NAD(+)  (intracellular)
   Genes: BCB4264_A1459 or MetaCyc_GI1K_1450_MONOMER

9. L-Histidinol-phosphate phosphohydrolase (MNXR2969_i), EC 3.1.3.15
   L-histidinol(1+) + phosphate <-> L-histidinol phosphate(1-) + H2O  (intracellular)
   Genes: BCB4264_A1466 or MetaCyc_GI1K_1457_MONOMER

10. N-Methylhistamine:oxygen oxidoreductase (deaminating) (copper-containing) (MNXR3522_i), EC 1.4.3.4
   H2O + N(tele)-methylhistaminium + dioxygen <-> NH4(+) + hydrogen peroxide + 1-methylimidazole-4-acetaldehyde  (intracellular)
   Genes: BCB4264_A1928 or BCB4264_A2020

11. R04558 (MNXR31741_i), EC 2.4.2.-, 4.1.3.-
   H(+) + D-erythro-1-(imidazol-4-yl)glycerol 3-phosphate(2-) + 5-amino-1-(5-phospho-D-ribosyl)imidazole-4-carboxamide(2-) + L-glutamate <-> 5-[(5-phospho-1-deoxy-D-ribulos-1-ylimino)methylamino]-1-(5-phospho-D-ribosyl)imidazole-4-carboxamide + L-glutamine zwitterion  (intracellular)
   Genes: BCB4264_A1463 or BCB4264_A1461 or MetaCyc_GI1K_1452_MONOMER or MetaCyc_GI1K_1454_MONOMER

12. N-(5'-Phospho-D-ribosylformimino)-5-amino-1- (5''-phospho-D-ribosyl)-4-imidazolecarboxamide ketol-isomerase (MNXR4439_i), EC 5.3.1.16
   1-(5-phospho-D-ribosyl)-5-[(5-phospho-D-ribosylamino)methylideneamino]imidazole-4-carboxamide(4-) <-> 5-[(5-phospho-1-deoxy-D-ribulos-1-ylimino)methylamino]-1-(5-phospho-D-ribosyl)imidazole-4-carboxamide  (intracellular)
   Genes: BCB4264_A1462 or MetaCyc_GI1K_1453_MONOMER

13. 5-Formiminotetrahydrofolate:L-glutamate N-formiminotransferase (MNXR32839_i), EC 2.1.2.5, 4.3.1.4
   L-glutamate + 5-formimidoyltetrahydrofolate(2-) <-> N-formimidoyl-L-glutamate(1-) + (6S)-5,6,7,8-tetrahydrofolate  (intracellular)
   Genes: BCB4264_A3757

14. 4,5-Dihydro-4-oxo-5-imidazolepropanoate hydro-lyase (MNXR56038_i), EC 4.2.1.49
   H(+) + 4-Imidazolone-5-propanoate <-> H(+) + H2O + trans-urocanate  (intracellular)
   Genes: BCB4264_A3759 or MetaCyc_GI1K_3730_MONOMER

15. 1-(5-phospho-D-ribosyl)-ATP:diphosphate phospho-alpha-D-ribosyl-transferase (MNXR55088_i), EC 2.4.2.17
   ATP + 5-phosphoribosyl diphosphate <-> diphosphate(3-) + 1-(5-phospho-D-ribosyl)-ATP  (intracellular)
   Genes: BCB4264_A1457 or BCB4264_A1458 or MetaCyc_GI1K_1448_MONOMER or MetaCyc_GI1K_1449_MONOMER

16. Phosphoribosyl-ATP pyrophosphohydrolase (MNXR4426_i), EC 3.6.1.31
   H(+) + diphosphate(3-) + 1-(5-phosphoribosyl)-5'-AMP <-> 1-(5-phospho-D-ribosyl)-ATP + H2O  (intracellular)
   Genes: BCB4264_A1465 or MetaCyc_GI1K_930_MONOMER or MetaCyc_GI1K_1456_MONOMER

17. D-erythro-1-(Imidazol-4-yl)glycerol 3-phosphate hydro-lyase (MNXR3090_i), EC 4.2.1.19
   3-(imidazol-4-yl)-2-oxopropyl phosphate(2-) + H2O <-> D-erythro-1-(imidazol-4-yl)glycerol 3-phosphate(2-)  (intracellular)
   Genes: BCB4264_A1460 or MetaCyc_GI1K_1451_MONOMER

18. 1-(5-phospho-D-ribosyl)-AMP 1,6-hydrolase (MNXR4424_i), EC 3.5.4.19
   1-(5-phospho-D-ribosyl)-5-[(5-phospho-D-ribosylamino)methylideneamino]imidazole-4-carboxamide(4-) <-> 1-(5-phosphoribosyl)-5'-AMP + H2O  (intracellular)
   Genes: BCB4264_A1464 or MetaCyc_GI1K_1455_MONOMER

19. R04282 (MNXR59621_i)
   H(+) + H2O + 4-Imidazolone-5-propanoate <-> H(+) + formyl-isoglutamine  (intracellular)

Genes: BCB4264_A3757, MetaCyc_GI1K_3728_MONOMER, BCB4264_A3758, MetaCyc_GI1K_3729_MONOMER, BCB4264_A3759, MetaCyc_GI1K_3730_MONOMER, BCB4264_A3760, MetaCyc_GI1K_3731_MONOMER, BCB4264_A1336, BCB4264_A2843, BCB4264_A3662, MetaCyc_GI1K_3633_MONOMER, BCB4264_A1928, BCB4264_A2020, BCB4264_A1457, BCB4264_A1458, MetaCyc_GI1K_1448_MONOMER, MetaCyc_GI1K_1449_MONOMER, BCB4264_A1459, MetaCyc_GI1K_1450_MONOMER, BCB4264_A1466, MetaCyc_GI1K_1457_MONOMER, BCB4264_A1574, BCB4264_A2958, MetaCyc_GI1K_1561_MONOMER, MetaCyc_GI1K_2933_MONOMER, BCB4264_A1460, MetaCyc_GI1K_1451_MONOMER, BCB4264_A1462, MetaCyc_GI1K_1453_MONOMER, BCB4264_A1464, MetaCyc_GI1K_1455_MONOMER, BCB4264_A1465, MetaCyc_GI1K_930_MONOMER, MetaCyc_GI1K_1456_MONOMER, BCB4264_A1463, BCB4264_A1461, MetaCyc_GI1K_1452_MONOMER, MetaCyc_GI1K_1454_MONOMER